Generated by homology with MetaCyc database (JunGeng/Microbiota-D3): adenosine ribonucleotides de novo biosynthesis
Organism: Holdemania filiformis DSM 12042
3 reactions and 3 genes.

1. adenylosuccinate synthetase;adenylosuccinate synthase, EC 6.3.4.4
   GTP + IMP + L-aspartate => adenylo-succinate + GDP + 2 H+ + phosphate  (system)
   Genes: WP_006060646.1
   Rhea 15753; KEGG R01135

2. adenylosuccinate lyase, EC 4.3.2.2
   adenylo-succinate <=> AMP + fumarate  (system)
   Genes: WP_039865099.1
   Rhea 16856; KEGG R01083

3. adenylate kinase;AMP kinase, EC 2.7.4.3
   AMP + ATP <=> 2 ADP  (system)
   Genes: WP_006058585.1
   Rhea 12973; KEGG R00127

Genes: WP_039865099.1, WP_006060646.1, WP_006058585.1